Cysteine and methionine metabolism in Pedobacter heparinus (strain ATCC 13125 / DSM 2366 / NCIB 9290)
Subsystem of Path2Models BMID000000140907, a genome-scale metabolic model of Pedobacter heparinus (strain ATCC 13125 / DSM 2366 / NCIB 9290). It holds 37 reactions and 46 genes.
The model assigns no subsystems; reactions are grouped by the KEGG pathway of their KEGG reaction, so a group may be only a fragment of its pathway. Arrows are two-way because the pipeline did not curate directions.

1. L-serine hydro-lyase (adding homocysteine; L-cystathionine-forming), EC 4.2.1.22
   H2O + L-cystathionine dizwitterion <-> homocysteine zwitterion + L-serine  (intracellular)
   Genes: Phep_1434 or MetaCyc_GHL9_1451_MONOMER or MetaCyc_GHL9_2386_MONOMER

2. O4-succinyl-L-homoserine:hydrogen sulfide S-(3-amino-3-carboxypropyl)transferase, EC 2.5.1.-, 2.5.1.48, 4.2.99.9
   O-succinyl-L-homoserinate(1-) + hydrogen sulfide <-> homocysteine zwitterion + succinate(2-)  (intracellular)
   Genes: Phep_1425 or Phep_1876

3. 5-Methyltetrahydrofolate:L-homocysteine S-methyltransferase, EC 2.1.1.13, 2.1.1.14
   L-methionine zwitterion + (6S)-5,6,7,8-tetrahydrofolate <-> homocysteine zwitterion + 5-methyltetrahydrofolate(2-)  (intracellular)
   Genes: Phep_3799 or Phep_3138 or MetaCyc_GHL9_3850_MONOMER

4. 5-Methyltetrahydropteroyltri-L-glutamate:L-homocysteine S-methyltransferase, EC 2.1.1.14
   homocysteine zwitterion + 5-methyltetrahydropteroyltri-L-glutamate(4-) <-> tetrahydropteroyltri-L-glutamate(4-) + L-methionine zwitterion  (intracellular)
   Genes: Phep_3138 or Phep_3799 or MetaCyc_GHL9_3173_MONOMER

5. ATP:L-methionine S-adenosyltransferase, EC 2.5.1.6
   H2O + ATP + L-methionine zwitterion <-> diphosphate(3-) + S-adenosyl-L-methionine + phosphate  (intracellular)
   Genes: Phep_4094 or MetaCyc_GHL9_4145_MONOMER

6. S-Adenosyl-L-methionine:DNA (cytosine-5-)-methyltransferase, EC 2.1.1.37
   H(+) + a DNA 5-methylcytosine + S-adenosyl-L-homocysteine <-> DNA-Cytosines + S-adenosyl-L-methionine  (intracellular)
   Genes: Phep_0931 or Phep_0932 or MetaCyc_GHL9_942_MONOMER or MetaCyc_GHL9_943_MONOMER

7. S-Adenosyl-L-methionine:L-homocysteine S-methyltransferase, EC 2.1.1.-, 2.1.1.10
   H(+) + S-adenosyl-L-homocysteine + L-methionine zwitterion <-> homocysteine zwitterion + S-adenosyl-L-methionine  (intracellular)
   Genes: Phep_3138 or Phep_3799

8. S-Adenosyl-L-homocysteine hydrolase, EC 3.3.1.1
   S-adenosyl-L-homocysteine + H2O <-> homocysteine zwitterion + adenosine  (intracellular)
   Genes: Phep_3674 or MetaCyc_GHL9_3722_MONOMER

9. O-acetyl-L-homoserine acetate-lyase (L-homocysteine forming), EC 2.5.1.49
   H(+) + thioredoxin + trioxidosulfanidosulfate(1-) + O-acetyl-L-homoserine zwitterion <-> homocysteine zwitterion + thioredoxin disulfide + acetate + HSO(3)(-)  (intracellular)
   Genes: Phep_1876 or Phep_1875

10. O3-acetyl-L-serine:hydrogen-sulfide 2-amino-2-carboxyethyltransferase, EC 2.5.1.47, 2.5.1.49, 2.5.1.65, 4.2.99.8
   acetate + L-cysteine zwitterion <-> O-acetyl-L-serine zwitterion + hydrogen sulfide  (intracellular)
   Genes: Phep_1609 or Phep_2362 or MetaCyc_GHL9_1451_MONOMER or MetaCyc_GHL9_2386_MONOMER

11. acetyl-CoA:L-serine O-acetyltransferase, EC 2.3.1.30
   CoA + O-acetyl-L-serine zwitterion <-> acetyl-CoA(4-) + L-serine  (intracellular)
   Genes: Phep_2363 or MetaCyc_GHL9_2387_MONOMER

12. Acetyl-CoA:L-homoserine O-acetyltransferase, EC 2.3.1.31
   CoA + O-acetyl-L-homoserine zwitterion <-> acetyl-CoA(4-) + L-homoserine zwitterion  (intracellular)
   Genes: Phep_1874 or MetaCyc_GHL9_1895_MONOMER

13. L-Homoserine:NAD+ oxidoreductase, EC 1.1.1.3
   H(+) + NADH(2-) + L-aspartate 4-semialdehyde <-> L-homoserine zwitterion + NAD(+)  (intracellular)
   Genes: Phep_1873 or Phep_3804

14. L-homoserine:NADP+ oxidoreductase, EC 1.1.1.3
   H(+) + L-aspartate 4-semialdehyde + NADPH <-> L-homoserine zwitterion + NADP(+)  (intracellular)
   Genes: Phep_1873 or Phep_3804 or MetaCyc_GHL9_1894_MONOMER or MetaCyc_GHL9_3855_MONOMER

15. Succinyl-CoA:L-homoserine O-succinyltransferase, EC 2.3.1.46
   CoA + O-succinyl-L-homoserinate(1-) <-> L-homoserine zwitterion + succinyl-CoA(5-)  (intracellular)
   Genes: Phep_3162

16. L-Aspartate-4-semialdehyde:NADP+ oxidoreductase (phosphorylating), EC 1.2.1.11
   H(+) + 4-phosphonato-L-aspartic acid(2-) + NADPH <-> L-aspartate 4-semialdehyde + NADP(+) + phosphate  (intracellular)
   Genes: Phep_3654 or MetaCyc_GHL9_3702_MONOMER

17. L-Serine hydro-lyase, EC 4.3.1.17
   2-aminoacrylic acid + H2O <-> L-serine  (intracellular)
   Genes: Phep_0239

18. O3-Acetyl-L-serine acetate-lyase (adding hydrogen sulfide), EC 2.5.1.47, 2.5.1.48
   H(+) + S-sulfo-L-cysteine + acetate <-> trioxidosulfanidosulfate(1-) + O-acetyl-L-serine zwitterion  (intracellular)
   Genes: Phep_2362 or MetaCyc_GHL9_1451_MONOMER or MetaCyc_GHL9_2386_MONOMER

19. L-Cysteine hydrogen-sulfide-lyase (deaminating; pyruvate-forming), EC 4.1.99.1, 4.4.1.1, 4.4.1.8
   H2O + L-cysteine zwitterion <-> H(+) + NH4(+) + pyruvate + hydrogen sulfide  (intracellular)
   Genes: Phep_2908 or MetaCyc_GHL9_1897_MONOMER or MetaCyc_GHL9_2936_MONOMER

20. O-acetyl-L-homoserine:hydrogen sulfide S-(3-amino-3-carboxypropyl)transferase, EC 2.5.1.49, 4.2.99.10, 4.2.99.8
   O-acetyl-L-homoserine zwitterion + hydrogen sulfide <-> homocysteine zwitterion + acetate  (intracellular)
   Genes: Phep_1875 or Phep_1876 or MetaCyc_GHL9_1896_MONOMER

21. O-Acetyl-L-homoserine succinate-lyase (adding cysteine), EC 2.5.1.48, 2.5.1.49, 4.2.99.9
   H(+) + acetate + L-cystathionine dizwitterion <-> L-cysteine zwitterion + O-acetyl-L-homoserine zwitterion  (intracellular)
   Genes: Phep_1876

22. L-cystathionine cysteine-lyase (deaminating; 2-oxobutanoate-forming), EC 4.4.1.1
   H2O + L-cystathionine dizwitterion <-> NH4(+) + 2-oxobutanoate + L-cysteine zwitterion  (intracellular)
   Genes: Phep_2908 or MetaCyc_GHL9_1897_MONOMER or MetaCyc_GHL9_2936_MONOMER

23. O-Succinyl-L-homoserine succinate-lyase (deaminating; 2-oxobutanoate-forming), EC 2.5.1.48, 4.2.99.9
   H(+) + H2O + O-succinyl-L-homoserinate(1-) <-> 2 H(+) + NH4(+) + 2-oxobutanoate + succinate(2-)  (intracellular)
   Genes: Phep_1876

24. L-methionine methanethiol-lyase (deaminating;2-oxobutanoate-forming), EC 4.4.1.11
   H2O + L-methionine zwitterion <-> NH4(+) + 2-oxobutanoate + methanethiol  (intracellular)
   Genes: MetaCyc_GHL9_1442_MONOMER

25. L-Cystine L-Cysteine-lyase (deaminating), EC 4.4.1.1, 4.4.1.8
   H2O + L-cystine zwitterion <-> NH4(+) + pyruvate + 3-disulfanyl-L-alanine zwitterion  (intracellular)
   Genes: Phep_2908

26. L-cystathionine L-homocysteine-lyase (deaminating; pyruvate-forming), EC 4.4.1.8
   H2O + L-cystathionine dizwitterion <-> homocysteine zwitterion + NH4(+) + pyruvate  (intracellular)
   Genes: MetaCyc_GHL9_2936_MONOMER

27. Trimethylaminoacetate:L-homosysteine S-methyltransferase, EC 2.1.1.5
   homocysteine zwitterion + betaine <-> N,N-dimethylglycine zwitterion + L-methionine zwitterion  (intracellular)
   Genes: Phep_3138 or Phep_3799

28. S-(5-deoxy-D-ribos-5-yl)-L-homocysteine homocysteine-lyase [(4S)-4,5-dihydroxypentan-2,3-dione-forming], EC 4.4.1.21
   homocysteine zwitterion + (S)-4,5-dihydroxypentane-2,3-dione <-> S-(5-deoxy-D-ribos-5-yl)-L-homocysteine zwitterion  (intracellular)

29. S-Adenosyl-L-homocysteine homocysteinylribohydrolase, EC 3.2.2.9
   adenine + S-(5-deoxy-D-ribos-5-yl)-L-homocysteine zwitterion <-> S-adenosyl-L-homocysteine + H2O  (intracellular)
   Genes: Phep_4151

30. O-Succinyl-L-homoserine succinate-lyase (adding cysteine), EC 2.5.1.48, 4.2.99.9
   H(+) + succinate(2-) + L-cystathionine dizwitterion <-> L-cysteine zwitterion + O-succinyl-L-homoserinate(1-)  (intracellular)
   Genes: Phep_1876 or MetaCyc_GHL9_1897_MONOMER

31. L-cysteine:2-oxoglutarate aminotransferase, EC 2.6.1.1
   2-oxoglutarate + L-cysteine zwitterion <-> 3-mercaptopyruvate + glutamate(1-)  (intracellular)
   Genes: Phep_1507 or Phep_2569

32. L-Cysteine:2-oxoglutarate aminotransferase, EC 2.6.1.1, 2.6.1.3
   2-oxoglutarate + L-cysteine zwitterion <-> 3-mercaptopyruvate + L-glutamate  (intracellular)
   Genes: Phep_1507 or Phep_2569

33. L-cysteate:2-oxoglutarate aminotransferase, EC 2.6.1.1
   2-oxoglutarate + L-cysteate(1-) <-> 3-sulfonatopyruvate(2-) + L-glutamate  (intracellular)
   Genes: Phep_1507 or Phep_2569 or MetaCyc_GHL9_1525_MONOMER or MetaCyc_GHL9_2593_MONOMER

34. 3-sulfino-L-alanine:2-oxoglutarate aminotransferase, EC 2.6.1.-, 2.6.1.1
   2-oxoglutarate + 3-sulfino-L-alanine <-> 3-sulfinyl-pyruvate + L-glutamate  (intracellular)
   Genes: Phep_1507 or Phep_2569

35. ATP:L-aspartate 4-phosphotransferase, EC 2.7.2.4
   ATP + L-aspartate(1-) <-> 4-phosphonato-L-aspartic acid(2-) + ADP  (intracellular)
   Genes: Phep_2333 or Phep_2925 or Phep_3804 or MetaCyc_GHL9_3855_MONOMER or MetaCyc_GHL9_2356_MONOMER or MetaCyc_GHL9_2953_MONOMER

36. Methylthioadenosine methylthioribohydrolase, EC 3.2.2.16, 3.2.2.9
   adenine + 5-S-methyl-5-thio-alpha-D-ribofuranose <-> 5'-S-methyl-5'-thioadenosine + H2O  (intracellular)
   Genes: Phep_4151

37. 5-Methylthio-5-deoxy-D-ribose-1-phosphate ketol-isomerase, EC 5.3.1.23
   S-methyl-5-thio-alpha-D-ribose 1-phosphate(2-) <-> S-methyl-5-thio-D-ribulose 1-phosphate(2-)  (intracellular)

Genes: Phep_1434, MetaCyc_GHL9_1451_MONOMER, MetaCyc_GHL9_2386_MONOMER, Phep_2908, MetaCyc_GHL9_1897_MONOMER, MetaCyc_GHL9_2936_MONOMER, Phep_2333, Phep_2925, Phep_3804, MetaCyc_GHL9_3855_MONOMER, MetaCyc_GHL9_2356_MONOMER, MetaCyc_GHL9_2953_MONOMER, Phep_3654, MetaCyc_GHL9_3702_MONOMER, Phep_1873, MetaCyc_GHL9_1894_MONOMER, Phep_1425, Phep_1876, Phep_4151, Phep_3799, Phep_3138, MetaCyc_GHL9_3850_MONOMER, MetaCyc_GHL9_3173_MONOMER, Phep_4094, MetaCyc_GHL9_4145_MONOMER, Phep_3674, MetaCyc_GHL9_3722_MONOMER, Phep_0931, Phep_0932, MetaCyc_GHL9_942_MONOMER, MetaCyc_GHL9_943_MONOMER, Phep_1609, Phep_2362, Phep_2363, MetaCyc_GHL9_2387_MONOMER, Phep_0239, Phep_1507, Phep_2569, MetaCyc_GHL9_1525_MONOMER, MetaCyc_GHL9_2593_MONOMER, Phep_1874, MetaCyc_GHL9_1895_MONOMER, Phep_3162, Phep_1875, MetaCyc_GHL9_1896_MONOMER, MetaCyc_GHL9_1442_MONOMER